Cardiolipin Biosynthesis CL(14:0/14:0/18:0/26:0) (SMP0007363, PW008221)

Organism: Saccharomyces cerevisiae
Category: Metabolic

Steps
1. Hydrogen Ion + Glycerone phosphate + NADPH => NADP + Glycerol 3-phosphate
2. (2E)-Hexadecenoyl-CoA + Glycerol 3-phosphate => Coenzyme A + 1-palmitoylglycerol 3-phosphate; enzyme: Glycerol-3-phosphate O-acyltransferase (GPT2, SCT1)
3. Palmityl-CoA + 1-palmitoylglycerol 3-phosphate => Coenzyme A + PA(14:0/14:0); enzyme: oleoyl-CoA: lysophosphatidate acyltransferase (LOA1, ALE1, TGL4, SLC1, TGL5)
4. Transport: PA(14:0/14:0) [Mitochondrial Outer Membrane] => PA(14:0/14:0) [Inner Membrane]; transporter: Ups1/Mdm35p heterodimer (UPS1, MDM35)
5. Transport: PA(14:0/14:0) [Endoplasmic Reticulum] => PA(14:0/14:0) [Mitochondrial Outer Membrane]; transporter: ERMES COMPLEX (MMM1, MDM12, MDM10, MDM34)
6. PA(14:0/14:0) + Cytidine triphosphate + Hydrogen Ion => CDP-DG(14:0/14:0) + Pyrophosphate; enzyme: Phosphatidate cytidylyltransferase (CDS1, TAM41); EC 2.7.7.41
7. CDP-DG(14:0/14:0) + Glycerol 3-phosphate => Cytidine monophosphate + Hydrogen Ion + PGP(14:0/14:0); enzyme: CDP-diacylglycerol--glycerol-3-phosphate 3-phosphatidyltransferase (PGS1); EC 2.7.8.5
8. Water + PGP(14:0/14:0) => PG(14:0/14:0) + Phosphate; enzyme: Phosphatidylglycerophosphatase GEP4, mitochondrial (GEP4); EC 3.1.3.27
9. PG(14:0/14:0) + CDP-DG(18:0/26:0) => Cytidine monophosphate + Hydrogen Ion + CL(14:0/14:0/18:0/26:0); enzyme: Cardiolipin synthase (CMP-forming) (CRD1); EC 2.7.8.41
10. CL(14:0/14:0/18:0/26:0) => CL(14:0/14:0/18:0/26:0) (the change is not specified)
11. CL(14:0/14:0/18:0/26:0) => 1-MLCL(0:0/14:0/14:0/18:0); enzyme: lipase Cldp1 (CENPK1137D_3078)
12. 1-MLCL(0:0/14:0/14:0/18:0) => 2-MLCL(14:0/14:0/18:0/0:0)
13. 2-MLCL(14:0/14:0/18:0/0:0) => 2-MLCL(14:0/14:0/18:0/0:0) (the change is not specified)
14. 2-MLCL(14:0/14:0/18:0/0:0) => CL(14:0/14:0/18:0/26:0); enzyme: transacylase Taz1p (CENPK1137D_1833)

Proteins
Glycerol-3-phosphate O-acyltransferase 2 (GPT2, P36148); Glycerol-3-phosphate O-acyltransferase 1 (SCT1, P32784); acyl-CoA:lyso-phospholipid acyltransferase (ALE1, Q08548); Probable 1-acyl-sn-glycerol-3-phosphate acyltransferase (SLC1, P33333); Lipase 4 (TGL4, P36165); Lysophosphatidic acid:oleoyl-CoA acyltransferase 1 (LOA1, Q06508); Lipase 5 (TGL5, Q12043); CDP-diacylglycerol--glycerol-3-phosphate 3-phosphatidyltransferase (PGS1, P25578); Phosphatidate cytidylyltransferase, mitochondrial (TAM41, P53230); Phosphatidylglycerophosphatase GEP4, mitochondrial (GEP4, P38812); Protein UPS1, mitochondrial (UPS1, Q05776); Mitochondrial distribution and morphology protein 34 (MDM34, P53083); Phosphatidate cytidylyltransferase (CDS1, P38221); Mitochondrial distribution and morphology protein 35 (MDM35, O60200); Maintenance of mitochondrial morphology protein 1 (MMM1, P41800); Mitochondrial distribution and morphology protein 10 (MDM10, P18409); Mitochondrial distribution and morphology protein 12 (MDM12, Q92328); Cardiolipin synthase (CMP-forming) (CRD1, Q07560); lipase Cldp1 (CENPK1137D_3078, N1P9W4); transacylase Taz1p (CENPK1137D_1833, N1NWI7)

Metabolites
(2E)-Hexadecenoyl-CoA; 1-MLCL(0:0/14:0/14:0/18:0); 1-palmitoylglycerol 3-phosphate; 2-MLCL(14:0/14:0/18:0/0:0); CDP-DG(14:0/14:0); CDP-DG(18:0/26:0); CL(14:0/14:0/18:0/26:0); Coenzyme A; Cytidine monophosphate; Cytidine triphosphate; Glycerol 3-phosphate; Glycerone phosphate; Hydrogen Ion; NADP; NADPH; PA(14:0/14:0); PG(14:0/14:0); PGP(14:0/14:0); Palmityl-CoA; Phosphate; Pyrophosphate; Water

Summary
The biosynthesis of cardiolipin (CL) begins in the endoplasmic reticulum. Glycerone phosphate interacts with an NADPH resulting in the release of NADP and glycerol 3-phosphate. Glycerol 3-phosphate reacts with glycerol-3-phosphate O-acyltransferase resulting in the release of 1-acyl-sn-glycerol 3-phosphate (lysophosphatidic acid or LysoPA). The resulting compound reacts with an acyl-CoA via lysophosphatidate acyltransferase, resulting in the release of a phosphatidic acid (PA or 1,2-diacyl-sn-glycerol 3-phosphate). Phosphatidic acid is transported to the mitochondrial outer membrane. Once in, it gets transported into the mitochondrial inner membrane. The phosphatidic acid reacts with cytidine triphosphate through a phosphatidate cytidyltransferase resulting in the release of a CDP-diacylglycerol (CDP-DG). The resulting compound reacts with a glycerol 3-phosphate through a CDP-diacylglycerol-glycerol-3-phosphate 3-phosphatidyltransferase resulting in the release of cytidine monophosphate and phosphatidylglycerophosphate (PGP). PGP reacts with phosphatidylglycerophosphatase GEP4 resulting in the release of phosphatidylglycerol (PG). PG reacts with a CDP-DG through a cardiolipin synthase resulting in the release of CL and cytidine monophosphate. Cardiolipin remodelling begins with the removal of an acyl chain to form 1-monolysocardiolipin (1-MLCL) via the lipase Cld1p. This is followed by the enzyme Taz1p transferring an acyl chain from a phospholipid (e.g. phosphatidylcholine) to reform cardiolipin.